AGORA2 Enterococcus faecium PC4 1: Pentose phosphate pathway
Organism: Enterococcus faecium PC4 1
26 reactions and 39 genes.

1. 5-dehydro-D-gluconate reductase, EC 1.1.1.69
   5-Dehydro-D-gluconate + proton + Nicotinamide adenine dinucleotide phosphate - reduced ⇌ D-gluconate + Nicotinamide adenine dinucleotide phosphate  (cytosol)
   Genes: WP_002320630.1

2. gluconokinase, EC 2.7.1.12
   ATP + D-gluconate → 6-Phospho-D-gluconate + ADP + proton  (cytosol)
   Genes: CUO_RS13250 or CUO_RS13250

3. Phosphogluconate Dehydrogenase, EC 1.1.1.351, 1.1.1.44
   6-Phospho-D-gluconate + Nicotinamide adenine dinucleotide phosphate → Carbon dioxide + Nicotinamide adenine dinucleotide phosphate - reduced + D-ribulose 5-phosphate(2-)  (cytosol)
   Genes: 791161.5.1693_18.peg

4. Ribulose 5-Phosphate 3-Epimerase, EC 5.1.3.1
   D-ribulose 5-phosphate(2-) ⇌ D-xylulose 5-phosphate(2-)  (cytosol)
   Genes: (WP_002310420.1 or CUO_RS10840 or CUO_RS12665) or (CUO_RS05555 or WP_002292883.1)

5. D-xylulose-5-phosphate:thiamin diphosphate glycolaldehydetransferase
   proton + Thiamine diphosphate + D-xylulose 5-phosphate(2-) ⇌ alpha,beta-Dihydroxyethyl-ThDP + Glyceraldehyde 3-phosphate  (cytosol)
   Genes: WP_002309181.1

6. 2-Deoxy-D-ribose-5-phosphate acetaldehyde-lyase, EC 4.1.2.4
   2-deoxy-D-ribose 5-phosphate(2-) ⇌ Acetaldehyde + Glyceraldehyde 3-phosphate  (cytosol)
   Genes: CUO_RS15410

7. 2-dehydro-3-deoxy-D-gluconate-6-phosphate, EC 4.1.2.14
   2-Dehydro-3-deoxy-D-gluconate 6-phosphate ⇌ Glyceraldehyde 3-phosphate + Pyruvate  (cytosol)
   Genes: 791161.5.2318_1.peg

8. Transketolase, EC 2.2.1.1
   alpha-D-Ribose 5-phosphate + D-xylulose 5-phosphate(2-) ⇌ Glyceraldehyde 3-phosphate + Sedoheptulose 7-phosphate  (cytosol)
   Genes: 791161.5.1815_42.peg

9. Transketolase, EC 2.2.1.1
   D-Erythrose 4-phosphate + D-xylulose 5-phosphate(2-) ⇌ D-Fructose 6-phosphate + Glyceraldehyde 3-phosphate  (cytosol)
   Genes: 791161.5.1815_42.peg

10. ATPSedoheptulose 7-phosphate 1-phosphotransferase, EC 2.7.1.11
   ATP + Sedoheptulose 7-phosphate → ADP + proton + Sedoheptulose 1,7-bisphosphate  (cytosol)
   Genes: (WP_002310395.1 or CUO_RS11940) or (CUO_RS14895 or CUO_RS05330 or CUO_RS11710)

11. Sedoheptulose 1,7-bisphosphate D-glyceraldehyde-3-phosphate-lyase, EC 4.1.2.13
   Sedoheptulose 1,7-bisphosphate ⇌ Dihydroxyacetone phosphate + D-Erythrose 4-phosphate  (cytosol)
   Genes: CUO_RS16390 or CUO_RS16605

12. D-Xylulose 5-phosphate D-glyceraldehyde-3-phosphate-lyase, EC 4.1.2.22
   hydrogenphosphate + D-xylulose 5-phosphate(2-) → Acetyl phosphate + Glyceraldehyde 3-phosphate + Water  (cytosol)
   Genes: CUO_RS07410 or WP_002320133.1

13. Ribose-5-Phosphate Isomerase, EC 5.3.1.6
   alpha-D-Ribose 5-phosphate ⇌ D-ribulose 5-phosphate(2-)  (cytosol)
   Genes: 791161.5.2456_39.peg

14. Deoxyribokinase, EC 2.7.1.15
   ATP + 2-deoxy-D-ribose → 2-deoxy-D-ribose 5-phosphate(2-) + ADP + proton  (cytosol)
   Genes: CUO_RS11650 or WP_002310777.1

15. beta-D-Glucose-6-phosphateNADP+ 1-oxoreductase, EC 1.1.1.49
   beta-D-glucose 6-phosphate + Nicotinamide adenine dinucleotide phosphate ⇌ 6-phospho-D-glucono-1,5-lactone + proton + Nicotinamide adenine dinucleotide phosphate - reduced  (cytosol)
   Genes: 791161.5.371_46.peg

16. 6-Phosphogluconolactonase, EC 3.1.1.31
   6-phospho-D-glucono-1,5-lactone + Water → 6-Phospho-D-gluconate + proton  (cytosol)
   Genes: 791161.5.1523_32.peg

17. glucose 6-phosphate dehydrogenase
   D-Glucose 6-phosphate + Nicotinamide adenine dinucleotide phosphate → 6-phospho-D-glucono-1,5-lactone + proton + Nicotinamide adenine dinucleotide phosphate - reduced  (cytosol)
   Genes: 791161.5.371_46.peg

18. beta-D-Glucose:NAD+ 1-oxoreductase, EC 1.1.1.47
   beta D-glucose + Nicotinamide adenine dinucleotide ⇌ Gluconolactone + proton + Nicotinamide adenine dinucleotide - reduced  (cytosol)
   Genes: 791161.5.147_16.peg or 791161.5.742_16.peg

19. beta-D-Glucose:NADP+ 1-oxoreductase, EC 1.1.1.47
   beta D-glucose + Nicotinamide adenine dinucleotide phosphate ⇌ Gluconolactone + proton + Nicotinamide adenine dinucleotide phosphate - reduced  (cytosol)
   Genes: 791161.5.147_16.peg or 791161.5.742_16.peg

20. ATP:Sedoheptulose 1-Phosphotransferase, EC 2.7.1.3
   Sedoheptulose + ATP ⇌ Sedoheptulose 1-phosphate + ADP + proton  (cytosol)
   Genes: CUO_RS15390

21. Phosphopentomutase, EC 5.4.2.-, 5.4.2.2, 5.4.2.7
   alpha-D-Ribose 1-phosphate ⇌ alpha-D-Ribose 5-phosphate  (cytosol)
   Genes: CUO_RS08665 or WP_002310736.1 or CUO_RS05270 or CUO_RS11480

22. Phosphoribosylpyrophosphate Synthetase, EC 2.7.6.1
   ATP + alpha-D-Ribose 5-phosphate ⇌ AMP + proton + 5-Phospho-alpha-D-ribose 1-diphosphate  (cytosol)
   Genes: CUO_RS08145 or E6A31_RS12625 [WP_002287347.1] or WP_002308208.1 or CUO_RS12745

23. Ribokinase, EC 2.7.1.15
   ATP + D-ribose → ADP + proton + alpha-D-Ribose 5-phosphate  (cytosol)
   Genes: WP_002310777.1 or CUO_RS11650

24. D-Ribulokinase, EC 2.7.1.47
   ATP + D-ribulose → ADP + proton + D-ribulose 5-phosphate(2-)  (cytosol)
   Genes: CUO_RS11085

25. L-ribulokinase (L-ribulose), EC 2.7.1.16
   ATP + L-Ribulose → ADP + proton + L-Ribulose 5-phosphate  (cytosol)
   Genes: CUO_RS11085

26. Xylulokinase, EC 2.7.1.17
   ATP + D-xylulose → ADP + proton + D-xylulose 5-phosphate(2-)  (cytosol)
   Genes: CUO_RS12980